One subsystem of Bacteroides_ovatus (ChildrenGutMicrobialGEMs), a genome-scale metabolic model of Bacteroides ovatus: 3 reactions.

- L-Glutamate ⇌ D-Glutamate in the cyrosol. L-Glutamate racemase (EC 5.1.1.3), no gene assigned.
- ATP + D-Glutamate + UDP-N-acetylmuramoyl-L-alanine → H+ + ADP + Phosphate + UDP-N-acetylmuramoyl-L-alanyl-D-glutamate in the cyrosol. UDP-N-acetylmuramoyl-L-alanine:D-glutamate ligase(ADP-forming) (EC 6.3.2.9), no gene assigned.
- ATP + L-Alanine + UDP-MurNAc → H+ + ADP + Phosphate + UDP-N-acetylmuramoyl-L-alanine in the cyrosol. UDP-N-acetylmuramate:L-alanine ligase (ADP-forming) (EC 6.3.2.8), no gene assigned.

Subsystem: D-Glutamine and D-glutamate metabolism